# Cardiolipin Biosynthesis CL(i-13:0/a-13:0/a-21:0/i-18:0) (SMP0055347, PW056264)

Organism: Homo sapiens
Category: Metabolite Pathway / Disease

## Summary
Cardiolipin (CL) is an important component of the inner mitochondrial membrane where it constitutes about 20% of the total lipid composition. It is essential for the optimal function of numerous enzymes that are involved in mitochondrial energy metabolism. (Wikipedia) Cardiolipin biosynthesis occurs mainly in the mitochondria, but there also exists an alternative synthesis route for CDP-diacylglycerol that takes place in the endoplasmic reticulum. This second route may supplement this pathway. All membrane-localized enzymes are coloured dark green in the image. First, dihydroxyacetone phosphate (or glycerone phosphate) from glycolysis is used by the cytosolic enzyme glycerol-3-phosphate dehydrogenase [NAD(+)] to synthesize sn-glycerol 3-phosphate. Second, the mitochondrial outer membrane enzyme glycerol-3-phosphate acyltransferase esterifies an acyl-group to the sn-1 position of sn-glycerol 3-phosphate to form 1-acyl-sn-glycerol 3-phosphate (lysophosphatidic acid or LPA). Third, the enzyme 1-acyl-sn-glycerol-3-phosphate acyltransferase converts LPA into phosphatidic acid (PA or 1,2-diacyl-sn-glycerol 3-phosphate) by esterifying an acyl-group to the sn-2 position of the glycerol backbone. PA is then transferred to the inner mitochondrial membrane to continue cardiolipin synthesis. Fourth, magnesium-dependent phosphatidate cytidylyltransferase catalyzes the conversion of PA into CDP-diacylglycerol. Fifth, CDP-diacylglycerol--glycerol-3-phosphate 3-phosphatidyltransferase synthesizes phosphatidylglycerophosphate (PGP). Sixth, phosphatidylglycerophosphatase and protein-tyrosine phosphatase dephosphorylates PGP to form phosphatidylglycerol (PG). Last, cardiolipin synthase catalyzes the synthesis of cardiolipin by transferring a phosphatidyl group from a second CDP-diacylglycerol to PG. It requires a divalent metal cation cofactor. Newly synthesized cardiolipins undergo remodeling, a process carried out by the enzyme tafazzin. A mutated tafazzin gene disrupts this post-synthetic remodeling and causes Barth syndrome (BTHS), an X-linked human disease (PMID: 16973164). BTHS patients seem to lack acyl specificity and consequently, many potential cardiolipin species can exist (PMID: 16226238).

## Steps
1. NADH + Dihydroxyacetone phosphate + Hydrogen Ion => NAD + Glycerol 3-phosphate; catalyst: Glycerol-3-phosphate dehydrogenase [NAD(+)], cytoplasmic (GPD1)
2. Isotridecanoyl-CoA + Glycerol 3-phosphate => Coenzyme A + LPA(i-13:0/0:0); catalyst: Glycerol-3-phosphate acyltransferase 1, mitochondrial (GPAM)
3. Anteisotridecanoyl-CoA + LPA(i-13:0/0:0) => Coenzyme A + PA(i-13:0/a-13:0); catalyst: 1-acyl-sn-glycerol-3-phosphate acyltransferase epsilon (AGPAT5)
4. Cytidine triphosphate + PA(i-13:0/a-13:0) => CDP-DG(i-13:0/a-13:0) + Pyrophosphate; catalyst: Phosphatidate cytidylyltransferase 2 (CDS2); EC 2.7.7.41
5. CDP-DG(i-13:0/a-13:0) + Glycerol 3-phosphate => Cytidine monophosphate + PGP(i-13:0/a-13:0); catalyst: CDP-diacylglycerol--glycerol-3-phosphate 3-phosphatidyltransferase, mitochondrial (PGS1); EC 2.7.8.5
6. PGP(i-13:0/a-13:0) + Water => PG(i-13:0/a-13:0) + Phosphate; catalyst: Phosphatidylglycerophosphatase and protein-tyrosine phosphatase 1 (PTPMT1)
7. PG(i-13:0/a-13:0) + CDP-DG(a-21:0/i-18:0) => Cytidine monophosphate + CL(i-13:0/a-13:0/a-21:0/i-18:0); catalyst: Cardiolipin synthase (CRLS1)

## Linked pathways
Glycolysis via Dihydroxyacetone phosphate

## Proteins
Phosphatidate cytidylyltransferase 2 (CDS2, O95674); Cardiolipin synthase (CRLS1, Q9UJA2); CDP-diacylglycerol--glycerol-3-phosphate 3-phosphatidyltransferase, mitochondrial (PGS1, Q32NB8); Glycerol-3-phosphate acyltransferase 1, mitochondrial (GPAM, Q9HCL2); Glycerol-3-phosphate dehydrogenase [NAD(+)], cytoplasmic (GPD1, P21695); Phosphatidylglycerophosphatase and protein-tyrosine phosphatase 1 (PTPMT1, Q8WUK0); 1-acyl-sn-glycerol-3-phosphate acyltransferase epsilon (AGPAT5, Q9NUQ2)

## Metabolites
Anteisotridecanoyl-CoA; CDP-DG(a-21:0/i-18:0); CDP-DG(i-13:0/a-13:0); CL(i-13:0/a-13:0/a-21:0/i-18:0); Coenzyme A; Cytidine monophosphate; Cytidine triphosphate; Dihydroxyacetone phosphate; Glycerol 3-phosphate; Hydrogen Ion; Isotridecanoyl-CoA; LPA(i-13:0/0:0); NAD; NADH; PA(i-13:0/a-13:0); PG(i-13:0/a-13:0); PGP(i-13:0/a-13:0); Phosphate; Pyrophosphate; Water

## References
PMID 16678169, PMID 21173190, PMID 22409430, PMID 18238778, PMID 16460752, PMID 24549054, PMID 7772607, PMID 14702039, PMID 17974005